One subsystem of AGORA2 Escherichia coli H730, a genome-scale metabolic model of Escherichia coli H730, version 2.01: 23 reactions and 21 genes.

1. S-Adenosyl-L-methionine:zymosterol C-methyltransferase
   S-Adenosyl-L-methionine + zymosterol <=> S-Adenosyl-L-homocysteine + Fecosterol + H+  (cytosol)
   Genes: WP_000816232.1 or ESSG_RS07925

2. S-Adenosyl-L-methionine: Cycloartenol Methyltransferase
   S-Adenosyl-L-methionine + Cycloartenol <=> 24-Methylenecycloartanol + S-Adenosyl-L-homocysteine + H+  (cytosol)
   Genes: ESSG_RS07925 or WP_000816232.1

3. S-Adenosyl-L-methionine:cytochrome-c-L-lysine N6-methyltransferase
   Protein N6,N6-dimethyl-L-lysine + S-Adenosyl-L-methionine <=> Protein N6,N6,N6-trimethyl-L-lysine + S-Adenosyl-L-homocysteine  (cytosol)
   Genes: ESSG_RS05170

4. S-Adenosyl-L-methionine:calmodulin-L-lysine N6-methyltransferase
   S-Adenosyl-L-methionine + Calmodulin L-lysine <=> S-Adenosyl-L-homocysteine + Calmodulin N6-methyl-L-lysine + H+  (cytosol)
   Genes: ESSG_RS05170

5. S-adenosyl-L-methionine:16-methoxy-2,3-dihydro-3-hydroxytabersonine N-methyltransferase
   16-Methoxy-2,3-dihydro-3-hydroxytabersonine + S-Adenosyl-L-methionine <=> S-Adenosyl-L-homocysteine + Deacetoxyvindoline + H+  (cytosol)
   Genes: ESSG_RS21590 or WP_000805497.1

6. S-Adenosyl-L-methionine:5,7,4-trihydroxyflavone 4-O-methyltransferase
   S-Adenosyl-L-methionine + Apigenin <=> Acacetin + S-Adenosyl-L-homocysteine + H+  (cytosol)
   Genes: ESSG_RS02835 or WP_000098896.1

7. hydroxycinnamoyl-CoA:anthocyanidin 3,5-diglucoside 5-O-glucoside-6-O-hydroxycinnamoyltransferase
   Caffeoyl-CoA + Pelargonidin 3,5-di-beta-D-glucoside <=> CoA + H+ + Pelargonidin 3-glucoside 5-caffeoylglucoside  (cytosol)
   Genes: ESSG_RS10690

8. hydroxycinnamoyl-CoA:anthocyanidin 3,5-diglucoside 5-O-glucoside-6-O-hydroxycinnamoyltransferase
   Caffeoyl-CoA + Delphinidin 3,5-diglucoside <=> CoA + Delphinidin 3-glucoside 5-caffoyl-glucoside + H+  (cytosol)
   Genes: ESSG_RS10690

9. hydroxycinnamoyl-CoA:anthocyanidin 3,5-diglucoside 5-O-glucoside-6-O-hydroxycinnamoyltransferase
   4-coumaroyl-CoA(4-) + Pelargonidin 3,5-di-beta-D-glucoside <=> Pelargonidin 3-O-beta-D-glucoside 5-O-(6-coumaroyl-beta-D-glucoside) + CoA  (cytosol)
   Genes: ESSG_RS10690

10. hydroxycinnamoyl-CoA:anthocyanidin 3,5-diglucoside 5-O-glucoside-6-O-hydroxycinnamoyltransferase
   4-coumaroyl-CoA(4-) + Delphinidin 3,5-diglucoside <=> Delphinidin 3-O-beta-D-glucoside 5-O-(6-coumaroyl-beta-D-glucoside) + CoA  (cytosol)
   Genes: ESSG_RS10690

11. hydroxycinnamoyl-CoA:anthocyanidin 3,5-diglucoside 5-O-glucoside-6-O-hydroxycinnamoyltransferase
   Caffeoyl-CoA + Cyanin <=> Cyanidin 3-glucoside 5-caffeoylglucoside + CoA + H+  (cytosol)
   Genes: ESSG_RS10690

12. hydroxycinnamoyl-CoA:anthocyanidin 3,5-diglucoside 5-O-glucoside-6-O-hydroxycinnamoyltransferase
   4-coumaroyl-CoA(4-) + Cyanin <=> Cyanidin 3-O-beta-D-glucoside 5-O-(6-coumaroyl-beta-D-glucoside) + CoA  (cytosol)
   Genes: ESSG_RS10690

13. Kievitone-hydrate hydro-lyase
   Kievitone hydrate <=> H2O + Kievitone  (cytosol)
   Genes: ESSG_RS01100

14. 4-Methylumbelliferyl-acetate acylhydrolase
   4-Methylumbelliferyl acetate + H2O <=> Acetate + H+ + Hymecromone  (cytosol)
   Genes: ESSG_RS19920 or WP_000801813.1

15. Malonyl-CoA:anthranilate N-malonyltransferase
   anthranilate + Malonyl-CoA <=> CoA + N-Malonylanthranilate  (cytosol)
   Genes: ESSG_RS21440 or WP_001186650.1

16. (R)-mandelate:NAD+ 2-oxidoreductase
   NAD+ + (R)-Mandelate <=> Benzoylformate + H+ + NADH  (cytosol)
   Genes: ESSG_RS12265 or WP_000799956.1

17. quercetin:oxygen 2,3-oxidoreductase (decyclizing)
   O2 + Quercetin <=> 2-Protocatechoylphloroglucinolcarboxylate + carbon monoxide  (cytosol)
   Genes: WP_000639811.1

18. (R)-(+)-Citronellal:NAD+ Oxidoreductase
   H2O + NAD+ + (R)-(+)-Citronellal <=> Citronellate + 2 H+ + NADH  (cytosol)
   Genes: WP_000799956.1 or ESSG_RS12265

19. (S)-(-)-Citronellal:NAD+ Oxidoreductase
   H2O + NAD+ + (S)-3,7-Dimethyloct-6-enal <=> Citronellate + 2 H+ + NADH  (cytosol)
   Genes: ESSG_RS12265 or WP_000799956.1

20. thiomorpholine-3-carboxylate:NADP+ 5,6-oxidoreductase
   NADP+ + Thiomorpholine 3-carboxylate <=> 3,4-Dehydrothiomorpholine-3-carboxylate + H+ + NADPH  (cytosol)
   Genes: ESSG_RS17305 or WP_001028083.1 or WP_001239389.1

21. thiomorpholine-3-carboxylate:NAD+ 5,6-oxidoreductase
   NAD+ + Thiomorpholine 3-carboxylate <=> 3,4-Dehydrothiomorpholine-3-carboxylate + H+ + NADH  (cytosol)
   Genes: ESSG_RS17305 or WP_001028083.1 or WP_001239389.1

22. violaxanthin-neoxanthin isomerase (epoxide-opening)
   Violaxanthin <=> Neoxanthin  (cytosol)
   Genes: ESSG_RS18720 or ESSG_RS22270

23. violaxanthin-neoxanthin isomerase (epoxide-opening)
   9-cis-Neoxanthin <=> 9-cis-Violaxanthin  (cytosol)
   Genes: ESSG_RS18720 or ESSG_RS22270

Subsystem: Flavonoid, isoflavonoid, and polyphenol metabolism